A KEGG organism pathway
Organism: Escherichia coli K-12 MG1655 (Prokaryotes > Bacteria > Enterobacteria > Escherichia) (part 1 of 3)

Reaction sequence 1:
(1) L-Glutamate <=> L-Glutamyl-tRNA(Glu). tRNA(Glu) + L-Glutamate + ATP <=> L-Glutamyl-tRNA(Glu) + Diphosphate + AMP (R05578, EC 6.1.1.17). Catalysed by glutamyl-tRNA synthetase: gltX (b2400).
(2) L-Glutamyl-tRNA(Glu) <=> (S)-4-Amino-5-oxopentanoate. L-Glutamyl-tRNA(Glu) + NADPH + H+ <=> (S)-4-Amino-5-oxopentanoate + tRNA(Glu) + NADP+ (R04109, EC 1.2.1.70). Catalysed by glutamyl-tRNA reductase: hemA (b1210).
(3) (S)-4-Amino-5-oxopentanoate <=> 5-Aminolevulinate. 5-Aminolevulinate <=> (S)-4-Amino-5-oxopentanoate (R02272, EC 5.4.3.8). Catalysed by glutamate-1-semialdehyde 2,1-aminomutase: hemL (b0154).
(4) 5-Aminolevulinate <=> Porphobilinogen. 2 5-Aminolevulinate <=> Porphobilinogen + 2 H2O (R00036, EC 4.2.1.24). Catalysed by porphobilinogen synthase: hemB (b0369).
(5) Porphobilinogen <=> Hydroxymethylbilane. 4 Porphobilinogen + H2O <=> Hydroxymethylbilane + 4 Ammonia (R00084, EC 2.5.1.61). Catalysed by hydroxymethylbilane synthase: hemC (b3805).
(6) Hydroxymethylbilane <=> Uroporphyrinogen III. Hydroxymethylbilane <=> Uroporphyrinogen III + H2O (R03165, EC 4.2.1.75). Catalysed by uroporphyrinogen-III synthase: hemD (b3804).
(7) Uroporphyrinogen III <=> Coproporphyrinogen III. Uroporphyrinogen III <=> Coproporphyrinogen III + 4 CO2 (R03197, EC 4.1.1.37). Catalysed by uroporphyrinogen decarboxylase: hemE (b3997).
(8) Coproporphyrinogen III <=> Protoporphyrinogen IX. Coproporphyrinogen III + Oxygen <=> Protoporphyrinogen IX + 2 CO2 + 2 H2O (R03220, EC 1.3.3.3). Catalysed by coproporphyrinogen III oxidase: hemF (b2436). Alternatively: Coproporphyrinogen III + 2 S-Adenosyl-L-methionine <=> Protoporphyrinogen IX + 2 CO2 + 2 L-Methionine + 2 5'-Deoxyadenosine (R06895, EC 1.3.98.3). Catalysed by oxygen-independent coproporphyrinogen III oxidase: hemN (b3867).
(9) Protoporphyrinogen IX <=> Protoporphyrin. Protoporphyrinogen IX + 3 Quinone <=> Protoporphyrin + 3 Hydroquinone (R09489, EC 1.3.5.3). Catalysed by menaquinone-dependent protoporphyrinogen oxidase: hemG (b3850).
(10) Protoporphyrin <=> Heme. Protoporphyrin + Fe2+ <=> Heme + 2 H+ (R00310, EC 4.98.1.1). Catalysed by protoporphyrin/coproporphyrin ferrochelatase: hemH (b0475).

Reaction sequence 2:
(1) Pyruvate <=> (S)-2-Acetolactate. (S)-2-Acetolactate + CO2 <=> 2 Pyruvate (R00226, EC 2.2.1.6). Catalysed by acetolactate synthase I/II/III large subunit: ilvI (b0077), ilvB (b3671); acetolactate synthase I/III small subunit: ilvH (b0078), ilvN (b3670); acetolactate synthase II small subunit: ilvM (b3769).
(2) (S)-2-Acetolactate <=> 3-Hydroxy-3-methyl-2-oxobutanoic acid (R05071, EC 1.1.1.86). Catalysed by ketol-acid reductoisomerase: ilvC (b3774).
(3) 3-Hydroxy-3-methyl-2-oxobutanoic acid <=> (R)-2,3-Dihydroxy-3-methylbutanoate. (R)-2,3-Dihydroxy-3-methylbutanoate + NADP+ <=> 3-Hydroxy-3-methyl-2-oxobutanoic acid + NADPH + H+ (R04440, EC 1.1.1.86). Catalysed by ketol-acid reductoisomerase: ilvC.
- Alternative to steps 2-3: (S)-2-Acetolactate => (R)-2,3-Dihydroxy-3-methylbutanoate. (R)-2,3-Dihydroxy-3-methylbutanoate + NADP+ <=> (S)-2-Acetolactate + NADPH + H+ (R04439, EC 1.1.1.86). Catalysed by ketol-acid reductoisomerase: ilvC.
(4) (R)-2,3-Dihydroxy-3-methylbutanoate <=> 3-Methyl-2-oxobutanoic acid. (R)-2,3-Dihydroxy-3-methylbutanoate <=> 3-Methyl-2-oxobutanoic acid + H2O (R04441, EC 4.2.1.9). Catalysed by dihydroxy-acid dehydratase: ilvD (b3771).
(5) 3-Methyl-2-oxobutanoic acid <=> L-Valine. L-Valine + 2-Oxoglutarate <=> 3-Methyl-2-oxobutanoic acid + L-Glutamate (R01214, EC 2.6.1.42). Catalysed by branched-chain amino acid aminotransferase: ilvE (b3770).
(6) New starting compound: 2-Oxobutanoate <=> (S)-2-Aceto-2-hydroxybutanoate. Pyruvate + 2-Oxobutanoate <=> (S)-2-Aceto-2-hydroxybutanoate + CO2 (R08648, EC 2.2.1.6). Catalysed by acetolactate synthase I/II/III large subunit: ilvI, ilvB; acetolactate synthase I/III small subunit: ilvH, ilvN; acetolactate synthase II small subunit: ilvM.
(7) (S)-2-Aceto-2-hydroxybutanoate <=> (R)-3-Hydroxy-3-methyl-2-oxopentanoate (R05069, EC 1.1.1.86). Catalysed by ketol-acid reductoisomerase: ilvC.
(8) (R)-3-Hydroxy-3-methyl-2-oxopentanoate <=> (R)-2,3-Dihydroxy-3-methylpentanoate. (R)-2,3-Dihydroxy-3-methylpentanoate + NADP+ <=> (R)-3-Hydroxy-3-methyl-2-oxopentanoate + NADPH + H+ (R05068, EC 1.1.1.86). Catalysed by ketol-acid reductoisomerase: ilvC.
(9) (R)-2,3-Dihydroxy-3-methylpentanoate <=> (S)-3-Methyl-2-oxopentanoic acid. (R)-2,3-Dihydroxy-3-methylpentanoate <=> (S)-3-Methyl-2-oxopentanoic acid + H2O (R05070, EC 4.2.1.9). Catalysed by dihydroxy-acid dehydratase: ilvD.
(10) (S)-3-Methyl-2-oxopentanoic acid <=> L-Isoleucine. L-Isoleucine + 2-Oxoglutarate <=> (S)-3-Methyl-2-oxopentanoic acid + L-Glutamate (R02199, EC 2.6.1.42). Catalysed by branched-chain amino acid aminotransferase: ilvE.

Reaction sequence 3:
(1) 5-Phospho-alpha-D-ribose 1-diphosphate <=> 1-(5-Phospho-D-ribosyl)-ATP. 1-(5-Phospho-D-ribosyl)-ATP + Diphosphate <=> ATP + 5-Phospho-alpha-D-ribose 1-diphosphate (R01071, EC 2.4.2.17). Catalysed by ATP phosphoribosyltransferase: hisG (b2019).
(2) 1-(5-Phospho-D-ribosyl)-ATP <=> Phosphoribosyl-AMP. 1-(5-Phospho-D-ribosyl)-ATP + H2O <=> Phosphoribosyl-AMP + Diphosphate (R04035, EC 3.6.1.31). Catalysed by phosphoribosyl-AMP cyclohydrolase / phosphoribosyl-ATP pyrophosphohydrolase: hisI (b2026).
(3) Phosphoribosyl-AMP <=> 5-(5-Phospho-D-ribosylaminoformimino)-1-(5-phosphoribosyl)-imidazole-4-carboxamide. Phosphoribosyl-AMP + H2O <=> 5-(5-Phospho-D-ribosylaminoformimino)-1-(5-phosphoribosyl)-imidazole-4-carboxamide (R04037, EC 3.5.4.19). Catalysed by phosphoribosyl-AMP cyclohydrolase / phosphoribosyl-ATP pyrophosphohydrolase: hisI.
(4) 5-(5-Phospho-D-ribosylaminoformimino)-1-(5-phosphoribosyl)-imidazole-4-carboxamide <=> N-(5'-Phospho-D-1'-ribulosylformimino)-5-amino-1-(5''-phospho-D-ribosyl)-4-imidazolecarboxamide (R04640, EC 5.3.1.16). Catalysed by phosphoribosylformimino-5-aminoimidazole carboxamide ribotide isomerase: hisA (b2024).
(5) N-(5'-Phospho-D-1'-ribulosylformimino)-5-amino-1-(5''-phospho-D-ribosyl)-4-imidazolecarboxamide <=> D-erythro-1-(Imidazol-4-yl)glycerol 3-phosphate. N-(5'-Phospho-D-1'-ribulosylformimino)-5-amino-1-(5''-phospho-D-ribosyl)-4-imidazolecarboxamide + L-Glutamine <=> D-erythro-1-(Imidazol-4-yl)glycerol 3-phosphate + 1-(5'-Phosphoribosyl)-5-amino-4-imidazolecarboxamide + L-Glutamate (R04558, EC 4.3.2.10). Catalysed by imidazole glycerol-phosphate synthase subunit HisF: hisF (b2025); imidazole glycerol-phosphate synthase subunit HisH: hisH (b2023).
(6) D-erythro-1-(Imidazol-4-yl)glycerol 3-phosphate <=> 3-(Imidazol-4-yl)-2-oxopropyl phosphate. D-erythro-1-(Imidazol-4-yl)glycerol 3-phosphate <=> 3-(Imidazol-4-yl)-2-oxopropyl phosphate + H2O (R03457, EC 4.2.1.19). Catalysed by imidazoleglycerol-phosphate dehydratase / histidinol-phosphatase: hisB (b2022).
(7) 3-(Imidazol-4-yl)-2-oxopropyl phosphate <=> L-Histidinol phosphate. L-Histidinol phosphate + 2-Oxoglutarate <=> 3-(Imidazol-4-yl)-2-oxopropyl phosphate + L-Glutamate (R03243, EC 2.6.1.9). Catalysed by histidinol-phosphate aminotransferase: hisC (b2021).
(8) L-Histidinol phosphate <=> L-Histidinol. L-Histidinol phosphate + H2O <=> L-Histidinol + Orthophosphate (R03013, EC 3.1.3.15). Catalysed by imidazoleglycerol-phosphate dehydratase / histidinol-phosphatase: hisB.
(9) L-Histidinol <=> L-Histidinal. L-Histidinol + NAD+ <=> L-Histidinal + NADH + H+ (R03012, EC 1.1.1.23). Catalysed by histidinol dehydrogenase: hisD (b2020).
(10) L-Histidinal <=> L-Histidine. L-Histidinal + H2O + NAD+ <=> L-Histidine + NADH + H+ (R01163, EC 1.1.1.23). Catalysed by histidinol dehydrogenase: hisD.

Reaction sequence 4:
(1) GTP <=> 2,5-Diamino-6-(5-phospho-D-ribosylamino)pyrimidin-4(3H)-one. GTP + 4 H2O <=> Formate + 2,5-Diamino-6-(5-phospho-D-ribosylamino)pyrimidin-4(3H)-one + 2 Orthophosphate (R00425, EC 3.5.4.25). Catalysed by GTP cyclohydrolase II: ribA (b1277).
(2) 2,5-Diamino-6-(5-phospho-D-ribosylamino)pyrimidin-4(3H)-one <=> 5-Amino-6-(5'-phosphoribosylamino)uracil. 2,5-Diamino-6-(5-phospho-D-ribosylamino)pyrimidin-4(3H)-one + H2O <=> 5-Amino-6-(5'-phosphoribosylamino)uracil + Ammonia (R03459, EC 3.5.4.26). Catalysed by diaminohydroxyphosphoribosylaminopyrimidine deaminase / 5-amino-6-(5-phosphoribosylamino)uracil reductase: ribD (b0414).
(3) 5-Amino-6-(5'-phosphoribosylamino)uracil <=> 5-Amino-6-(5'-phospho-D-ribitylamino)uracil. 5-Amino-6-(5'-phospho-D-ribitylamino)uracil + NADP+ <=> 5-Amino-6-(5'-phosphoribosylamino)uracil + NADPH + H+ (R03458, EC 1.1.1.193). Catalysed by diaminohydroxyphosphoribosylaminopyrimidine deaminase / 5-amino-6-(5-phosphoribosylamino)uracil reductase: ribD.
(4) 5-Amino-6-(5'-phospho-D-ribitylamino)uracil <=> 5-Amino-6-(1-D-ribitylamino)uracil. 5-Amino-6-(5'-phospho-D-ribitylamino)uracil + H2O <=> 5-Amino-6-(1-D-ribitylamino)uracil + Orthophosphate (R07280, EC 3.1.3.104). Catalysed by FMN hydrolase / 5-amino-6-(5-phospho-D-ribitylamino)uracil phosphatase: ybjI (b0844); FMN hydrolase / 5-amino-6-(5-phospho-D-ribitylamino)uracil phosphatase: yigB (b3812).
(5) New starting compound: D-Ribulose 5-phosphate <=> L-3,4-Dihydroxybutan-2-one 4-phosphate. D-Ribulose 5-phosphate <=> L-3,4-Dihydroxybutan-2-one 4-phosphate + Formate (R07281, EC 4.1.99.12). Catalysed by 3,4-dihydroxy 2-butanone 4-phosphate synthase: ribB (b3041).
(6) 5-Amino-6-(1-D-ribitylamino)uracil + L-3,4-Dihydroxybutan-2-one 4-phosphate <=> 6,7-Dimethyl-8-(D-ribityl)lumazine. 5-Amino-6-(1-D-ribitylamino)uracil + L-3,4-Dihydroxybutan-2-one 4-phosphate <=> 6,7-Dimethyl-8-(D-ribityl)lumazine + 2 H2O + Orthophosphate (R04457, EC 2.5.1.78). Catalysed by 6,7-dimethyl-8-ribityllumazine synthase: ribE (b0415).
(7) 6,7-Dimethyl-8-(D-ribityl)lumazine <=> Riboflavin. 2 6,7-Dimethyl-8-(D-ribityl)lumazine <=> Riboflavin + 5-Amino-6-(1-D-ribitylamino)uracil (R00066, EC 2.5.1.9). Catalysed by riboflavin synthase: ribC (b1662).
(8) Riboflavin <=> FMN. ATP + Riboflavin <=> ADP + FMN (R00549, EC 2.7.1.26). Catalysed by riboflavin kinase / FMN adenylyltransferase: ribF (b0025).
(9) FMN <=> FAD. ATP + FMN <=> Diphosphate + FAD (R00161, EC 2.7.7.2). Catalysed by riboflavin kinase / FMN adenylyltransferase: ribF.

Reaction sequence 5:
(1) Chorismate <=> Isochorismate (R01717, EC 5.4.4.2). Catalysed by isochorismate synthase: entC (b0593); menaquinone-specific isochorismate synthase: menF (b2265).
(2) Isochorismate <=> 2-Succinyl-5-enolpyruvyl-6-hydroxy-3-cyclohexene-1-carboxylate. Isochorismate + 2-Oxoglutarate <=> 2-Succinyl-5-enolpyruvyl-6-hydroxy-3-cyclohexene-1-carboxylate + CO2 (R08165, EC 2.2.1.9). Catalysed by 2-succinyl-5-enolpyruvyl-6-hydroxy-3-cyclohexene-1-carboxylate synthase: menD (b2264).
(3) 2-Succinyl-5-enolpyruvyl-6-hydroxy-3-cyclohexene-1-carboxylate <=> (1R,6R)-6-Hydroxy-2-succinylcyclohexa-2,4-diene-1-carboxylate. 2-Succinyl-5-enolpyruvyl-6-hydroxy-3-cyclohexene-1-carboxylate <=> (1R,6R)-6-Hydroxy-2-succinylcyclohexa-2,4-diene-1-carboxylate + Pyruvate (R08166, EC 4.2.99.20). Catalysed by 2-succinyl-6-hydroxy-2,4-cyclohexadiene-1-carboxylate synthase: menH (b2263).
(4) (1R,6R)-6-Hydroxy-2-succinylcyclohexa-2,4-diene-1-carboxylate <=> 2-Succinylbenzoate. 2-Succinylbenzoate + H2O <=> (1R,6R)-6-Hydroxy-2-succinylcyclohexa-2,4-diene-1-carboxylate (R04031, EC 4.2.1.113). Catalysed by o-succinylbenzoate synthase: menC (b2261).
(5) 2-Succinylbenzoate <=> 2-Succinylbenzoyl-CoA. ATP + 2-Succinylbenzoate + CoA <=> AMP + Diphosphate + 2-Succinylbenzoyl-CoA (R04030, EC 6.2.1.26). Catalysed by o-succinylbenzoate---CoA ligase: menE (b2260).
(6) 2-Succinylbenzoyl-CoA <=> 1,4-Dihydroxy-2-naphthoyl-CoA. 2-Succinylbenzoyl-CoA <=> 1,4-Dihydroxy-2-naphthoyl-CoA + H2O (R07263, EC 4.1.3.36). Catalysed by naphthoate synthase: menB (b2262).
(7) 1,4-Dihydroxy-2-naphthoyl-CoA <=> 1,4-Dihydroxy-2-naphthoate. 1,4-Dihydroxy-2-naphthoyl-CoA + H2O <=> 1,4-Dihydroxy-2-naphthoate + CoA (R07262, EC 3.1.2.28). Catalysed by 1,4-dihydroxy-2-naphthoyl-CoA hydrolase: menI (b1686).
(8) 1,4-Dihydroxy-2-naphthoate + all-trans-Polyprenyl diphosphate <=> Demethylmenaquinol. all-trans-Polyprenyl diphosphate + 1,4-Dihydroxy-2-naphthoate <=> Demethylmenaquinol + Diphosphate + CO2 (R10757, EC 2.5.1.74). Catalysed by 1,4-dihydroxy-2-naphthoate polyprenyltransferase: menA (b3930).
(9) Demethylmenaquinol <=> Menaquinol. Demethylmenaquinol + S-Adenosyl-L-methionine <=> Menaquinol + S-Adenosyl-L-homocysteine (R09736, EC 2.1.1.163). Catalysed by demethylmenaquinone methyltransferase / 2-methoxy-6-polyprenyl-1,4-benzoquinol methylase: ubiE (b3833).

Reaction sequence 6:
(1) Chorismate <=> 4-Hydroxybenzoate. 4-Hydroxybenzoate + Pyruvate <=> Chorismate (R01302, EC 4.1.3.40). Catalysed by chorismate lyase: ubiC (b4039).
(2) 4-Hydroxybenzoate + all-trans-Polyprenyl diphosphate <=> 4-Hydroxy-3-polyprenylbenzoate. all-trans-Polyprenyl diphosphate + 4-Hydroxybenzoate <=> 4-Hydroxy-3-polyprenylbenzoate + Diphosphate (R05000, EC 2.5.1.39). Catalysed by 4-hydroxybenzoate polyprenyltransferase: ubiA (b4040).
(3) 4-Hydroxy-3-polyprenylbenzoate <=> 2-Polyprenylphenol. 2-Polyprenylphenol + CO2 <=> 4-Hydroxy-3-polyprenylbenzoate (R04985, EC 4.1.1.98). Catalysed by 4-hydroxy-3-polyprenylbenzoate decarboxylase: ubiD (b3843); flavin prenyltransferase: ubiX (b2311).
(4) 2-Polyprenylphenol <=> 2-Polyprenyl-6-hydroxyphenol. 2-Polyprenylphenol + NADPH + H+ + Oxygen <=> 2-Polyprenyl-6-hydroxyphenol + NADP+ + H2O (R08768, EC 1.14.13.240). Catalysed by 2-polyprenylphenol 6-hydroxylase: ubiI (b2906).
(5) 2-Polyprenyl-6-hydroxyphenol <=> 2-Polyprenyl-6-methoxyphenol. 2-Polyprenyl-6-hydroxyphenol + S-Adenosyl-L-methionine <=> 2-Polyprenyl-6-methoxyphenol + S-Adenosyl-L-homocysteine (R08769, EC 2.1.1.222). Catalysed by 2-polyprenyl-6-hydroxyphenyl methylase / 3-demethylubiquinone-9 3-methyltransferase: ubiG (b2232).
(6) 2-Polyprenyl-6-methoxyphenol <=> 2-Methoxy-6-all-trans-polyprenyl-1,4-benzoquinol. 2-Polyprenyl-6-methoxyphenol + Oxygen <=> 2-Methoxy-6-all-trans-polyprenyl-1,4-benzoquinol + H2O (R12658, EC 1.14.13.-). Catalysed by 2-octaprenyl-6-methoxyphenol hydroxylase: ubiH (b2907).
(7) 2-Methoxy-6-all-trans-polyprenyl-1,4-benzoquinol <=> 5-Methoxy-2-methyl-3-(all-trans-polyprenyl)benzene-1,4-diol. S-Adenosyl-L-methionine + 2-Methoxy-6-all-trans-polyprenyl-1,4-benzoquinol <=> S-Adenosyl-L-homocysteine + 5-Methoxy-2-methyl-3-(all-trans-polyprenyl)benzene-1,4-diol (R09737, EC 2.1.1.201). Catalysed by demethylmenaquinone methyltransferase / 2-methoxy-6-polyprenyl-1,4-benzoquinol methylase: ubiE.
(8) 5-Methoxy-2-methyl-3-(all-trans-polyprenyl)benzene-1,4-diol <=> 3-Demethylubiquinol. 5-Methoxy-2-methyl-3-(all-trans-polyprenyl)benzene-1,4-diol + Reduced acceptor + Oxygen <=> 3-Demethylubiquinol + Acceptor + H2O (R12067, EC 1.14.99.60). Catalysed by 3-demethoxyubiquinol 3-hydroxylase: ubiF (b0662).
(9) 3-Demethylubiquinol <=> Ubiquinol. S-Adenosyl-L-methionine + 3-Demethylubiquinol <=> S-Adenosyl-L-homocysteine + Ubiquinol (R12657, EC 2.1.1.64). Catalysed by 2-polyprenyl-6-hydroxyphenyl methylase / 3-demethylubiquinone-9 3-methyltransferase: ubiG.

Reaction sequence 7:
(1) D-Glyceraldehyde 3-phosphate + Pyruvate <=> 1-Deoxy-D-xylulose 5-phosphate. Pyruvate + D-Glyceraldehyde 3-phosphate <=> 1-Deoxy-D-xylulose 5-phosphate + CO2 (R05636, EC 2.2.1.7). Catalysed by 1-deoxy-D-xylulose-5-phosphate synthase: dxs (b0420).
(2) 1-Deoxy-D-xylulose 5-phosphate <=> 2-C-Methyl-D-erythritol 4-phosphate. 2-C-Methyl-D-erythritol 4-phosphate + NADP+ <=> 1-Deoxy-D-xylulose 5-phosphate + NADPH + H+ (R05688, EC 1.1.1.267). Catalysed by 1-deoxy-D-xylulose-5-phosphate reductoisomerase: dxr (b0173).
(3) 2-C-Methyl-D-erythritol 4-phosphate <=> 4-(Cytidine 5'-diphospho)-2-C-methyl-D-erythritol. 2-C-Methyl-D-erythritol 4-phosphate + CTP <=> 4-(Cytidine 5'-diphospho)-2-C-methyl-D-erythritol + Diphosphate (R05633, EC 2.7.7.60). Catalysed by 2-C-methyl-D-erythritol 4-phosphate cytidylyltransferase: ispD (b2747).
(4) 4-(Cytidine 5'-diphospho)-2-C-methyl-D-erythritol <=> 2-Phospho-4-(cytidine 5'-diphospho)-2-C-methyl-D-erythritol. 4-(Cytidine 5'-diphospho)-2-C-methyl-D-erythritol + ATP <=> 2-Phospho-4-(cytidine 5'-diphospho)-2-C-methyl-D-erythritol + ADP (R05634, EC 2.7.1.148). Catalysed by 4-diphosphocytidyl-2-C-methyl-D-erythritol kinase: ispE (b1208).
(5) 2-Phospho-4-(cytidine 5'-diphospho)-2-C-methyl-D-erythritol <=> 2-C-Methyl-D-erythritol 2,4-cyclodiphosphate. 2-Phospho-4-(cytidine 5'-diphospho)-2-C-methyl-D-erythritol <=> 2-C-Methyl-D-erythritol 2,4-cyclodiphosphate + CMP (R05637, EC 4.6.1.12). Catalysed by 2-C-methyl-D-erythritol 2,4-cyclodiphosphate synthase: ispF (b2746).
(6) 2-C-Methyl-D-erythritol 2,4-cyclodiphosphate <=> 1-Hydroxy-2-methyl-2-butenyl 4-diphosphate. 2-C-Methyl-D-erythritol 2,4-cyclodiphosphate + 2 Reduced ferredoxin <=> 1-Hydroxy-2-methyl-2-butenyl 4-diphosphate + H2O + 2 Oxidized ferredoxin (R08689, EC 1.17.7.1). Catalysed by (E)-4-hydroxy-3-methylbut-2-enyl-diphosphate synthase: ispG (b2515). Alternatively: 1-Hydroxy-2-methyl-2-butenyl 4-diphosphate + H2O + Oxidized flavodoxin <=> 2-C-Methyl-D-erythritol 2,4-cyclodiphosphate + Reduced flavodoxin (R10859, EC 1.17.7.3). Catalysed by (E)-4-hydroxy-3-methylbut-2-enyl-diphosphate synthase: ispG.
(7) 1-Hydroxy-2-methyl-2-butenyl 4-diphosphate <=> Isopentenyl diphosphate. 1-Hydroxy-2-methyl-2-butenyl 4-diphosphate + 2 Reduced ferredoxin + 2 H+ <=> Isopentenyl diphosphate + 2 Oxidized ferredoxin + H2O (R05884, EC 1.17.7.4). Catalysed by 4-hydroxy-3-methylbut-2-en-1-yl diphosphate reductase: ispH (b0029).
(8) Isopentenyl diphosphate <=> Dimethylallyl diphosphate (R01123, EC 5.3.3.2). Catalysed by isopentenyl-diphosphate Delta-isomerase: idi (b2889).

Reaction sequence 8:
(1) L-Glutamyl-tRNA(Glu) <=> (S)-4-Amino-5-oxopentanoate. Reaction R04109 (hemA), as in step 2 of reaction sequence 1.
(2) (S)-4-Amino-5-oxopentanoate <=> 5-Aminolevulinate. Reaction R02272 (hemL), as in step 3 of reaction sequence 1.
(3) 5-Aminolevulinate <=> Porphobilinogen. Reaction R00036 (hemB), as in step 4 of reaction sequence 1.
(4) Porphobilinogen <=> Hydroxymethylbilane. Reaction R00084 (hemC), as in step 5 of reaction sequence 1.
(5) Hydroxymethylbilane <=> Uroporphyrinogen III. Reaction R03165 (hemD), as in step 6 of reaction sequence 1.
(6) Uroporphyrinogen III <=> Precorrin 2. 2 S-Adenosyl-L-methionine + Uroporphyrinogen III <=> 2 S-Adenosyl-L-homocysteine + Precorrin 2 (R03194, EC 2.1.1.107). Catalysed by uroporphyrin-III C-methyltransferase / precorrin-2 dehydrogenase / sirohydrochlorin ferrochelatase: cysG (b3368); uroporphyrin-III C-methyltransferase: hemX (b3803).
(7) Precorrin 2 <=> Sirohydrochlorin. Precorrin 2 + NAD+ <=> Sirohydrochlorin + NADH + H+ (R03947, EC 1.3.1.76). Catalysed by uroporphyrin-III C-methyltransferase / precorrin-2 dehydrogenase / sirohydrochlorin ferrochelatase: cysG.
(8) Sirohydrochlorin <=> Siroheme. Siroheme + 2 H+ <=> Fe2+ + Sirohydrochlorin (R02864, EC 4.99.1.4). Catalysed by uroporphyrin-III C-methyltransferase / precorrin-2 dehydrogenase / sirohydrochlorin ferrochelatase: cysG.

Reaction sequence 9:
(1) Chorismate <=> 4-Hydroxybenzoate. Reaction R01302 (ubiC), as in step 1 of reaction sequence 6.
(2) 4-Hydroxybenzoate + all-trans-Polyprenyl diphosphate <=> 4-Hydroxy-3-polyprenylbenzoate. Reaction R05000 (ubiA), as in step 2 of reaction sequence 6.
(3) 4-Hydroxy-3-polyprenylbenzoate <=> 2-Polyprenylphenol. Reaction R04985 (ubiD, ubiX), as in step 3 of reaction sequence 6.
(4) 2-Polyprenylphenol <=> 2-Polyprenyl-6-hydroxyphenol. 2-Polyprenylphenol + Prephenate + Acceptor <=> 2-Polyprenyl-6-hydroxyphenol + Phenylpyruvate + CO2 + Reduced acceptor (R13439, EC 1.97.1.15). Catalysed by 2-(all-trans-polyprenyl)phenol 6-hydroxylase (prephenate) UbiU: ubiU (b3158); 2-(all-trans-polyprenyl)phenol 6-hydroxylase (prephenate) UbiV: ubiV (b3159).
(5) 2-Polyprenyl-6-hydroxyphenol <=> 2-Polyprenyl-6-methoxyphenol. Reaction R08769 (ubiG), as in step 5 of reaction sequence 6.
(6) 2-Polyprenyl-6-methoxyphenol <=> 2-Methoxy-6-all-trans-polyprenyl-1,4-benzoquinol. 2-Polyprenyl-6-methoxyphenol + Prephenate + Acceptor <=> 2-Methoxy-6-all-trans-polyprenyl-1,4-benzoquinol + Phenylpyruvate + CO2 + Reduced acceptor (R13440, EC 1.97.1.15). Catalysed by 2-(all-trans-polyprenyl)phenol 6-hydroxylase (prephenate) UbiU: ubiU; 2-(all-trans-polyprenyl)phenol 6-hydroxylase (prephenate) UbiV: ubiV.
(7) 2-Methoxy-6-all-trans-polyprenyl-1,4-benzoquinol <=> 5-Methoxy-2-methyl-3-(all-trans-polyprenyl)benzene-1,4-diol. Reaction R09737 (ubiE), as in step 7 of reaction sequence 6.
(8) 5-Methoxy-2-methyl-3-(all-trans-polyprenyl)benzene-1,4-diol <=> 3-Demethylubiquinol. 5-Methoxy-2-methyl-3-(all-trans-polyprenyl)benzene-1,4-diol + Prephenate + Acceptor <=> 3-Demethylubiquinol + Phenylpyruvate + CO2 + Reduced acceptor (R13441, EC 1.97.1.15). Catalysed by 2-(all-trans-polyprenyl)phenol 6-hydroxylase (prephenate) UbiU: ubiU; 2-(all-trans-polyprenyl)phenol 6-hydroxylase (prephenate) UbiV: ubiV.
(9) 3-Demethylubiquinol <=> Ubiquinol. Reaction R12657 (ubiG), as in step 9 of reaction sequence 6.

Reaction sequence 10:
(1) Phosphoenolpyruvate + D-Erythrose 4-phosphate <=> 2-Dehydro-3-deoxy-D-arabino-heptonate 7-phosphate. Phosphoenolpyruvate + D-Erythrose 4-phosphate + H2O <=> 2-Dehydro-3-deoxy-D-arabino-heptonate 7-phosphate + Orthophosphate (R01826, EC 2.5.1.54). Catalysed by 3-deoxy-7-phosphoheptulonate synthase: aroG (b0754), aroH (b1704), aroF (b2601).
(2) 2-Dehydro-3-deoxy-D-arabino-heptonate 7-phosphate <=> 3-Dehydroquinate. 2-Dehydro-3-deoxy-D-arabino-heptonate 7-phosphate <=> 3-Dehydroquinate + Orthophosphate (R03083, EC 4.2.3.4). Catalysed by 3-dehydroquinate synthase: aroB (b3389).
(3) 3-Dehydroquinate <=> 3-Dehydroshikimate. 3-Dehydroquinate <=> 3-Dehydroshikimate + H2O (R03084, EC 4.2.1.10). Catalysed by 3-dehydroquinate dehydratase I: aroD (b1693).
(4) 3-Dehydroshikimate <=> Shikimate. Shikimate + NADP+ <=> 3-Dehydroshikimate + NADPH + H+ (R02413, EC 1.1.1.25, 1.1.1.282). Catalysed by shikimate dehydrogenase: aroE (b3281); quinate/shikimate dehydrogenase: ydiB (b1692).
(5) Shikimate <=> Shikimate 3-phosphate. ATP + Shikimate <=> ADP + Shikimate 3-phosphate (R02412, EC 2.7.1.71). Catalysed by shikimate kinase: aroL (b0388), aroK (b3390).
(6) Shikimate 3-phosphate <=> 5-O-(1-Carboxyvinyl)-3-phosphoshikimate. Phosphoenolpyruvate + Shikimate 3-phosphate <=> Orthophosphate + 5-O-(1-Carboxyvinyl)-3-phosphoshikimate (R03460, EC 2.5.1.19). Catalysed by 3-phosphoshikimate 1-carboxyvinyltransferase: aroA (b0908).
(7) 5-O-(1-Carboxyvinyl)-3-phosphoshikimate <=> Chorismate. 5-O-(1-Carboxyvinyl)-3-phosphoshikimate <=> Chorismate + Orthophosphate (R01714, EC 4.2.3.5). Catalysed by chorismate synthase: aroC (b2329).

Reaction sequence 11:
(1) Chorismate <=> Anthranilate. Chorismate + Ammonia <=> Anthranilate + Pyruvate + H2O (R00985, EC 4.1.3.27). Catalysed by anthranilate synthase component I: trpE (b1264); anthranilate synthase/phosphoribosyltransferase: trpD (b1263). Alternatively: Chorismate + L-Glutamine <=> Anthranilate + Pyruvate + L-Glutamate (R00986, EC 4.1.3.27). Catalysed by anthranilate synthase component I: trpE; anthranilate synthase/phosphoribosyltransferase: trpD.
(2) Anthranilate <=> N-(5-Phospho-D-ribosyl)anthranilate. N-(5-Phospho-D-ribosyl)anthranilate + Diphosphate <=> Anthranilate + 5-Phospho-alpha-D-ribose 1-diphosphate (R01073, EC 2.4.2.18). Catalysed by anthranilate synthase/phosphoribosyltransferase: trpD.
(3) N-(5-Phospho-D-ribosyl)anthranilate <=> 1-(2-Carboxyphenylamino)-1-deoxy-D-ribulose 5-phosphate (R03509, EC 5.3.1.24). Catalysed by indole-3-glycerol phosphate synthase / phosphoribosylanthranilate isomerase: trpC (b1262).
(4) 1-(2-Carboxyphenylamino)-1-deoxy-D-ribulose 5-phosphate <=> Indoleglycerol phosphate. 1-(2-Carboxyphenylamino)-1-deoxy-D-ribulose 5-phosphate <=> Indoleglycerol phosphate + CO2 + H2O (R03508, EC 4.1.1.48). Catalysed by indole-3-glycerol phosphate synthase / phosphoribosylanthranilate isomerase: trpC.
(5) Indoleglycerol phosphate <=> L-Tryptophan. L-Serine + Indoleglycerol phosphate <=> L-Tryptophan + D-Glyceraldehyde 3-phosphate + H2O (R02722, EC 4.2.1.20). Catalysed by tryptophan synthase alpha chain: trpA (b1260); tryptophan synthase beta chain: trpB (b1261).

Reaction sequence 12:
(1) Acetyl-CoA + Oxaloacetate <=> Citrate. Citrate + CoA <=> Acetyl-CoA + H2O + Oxaloacetate (R00351, EC 2.3.3.1, 2.3.3.5). Catalysed by citrate synthase: gltA (b0720); 2-methylcitrate synthase: prpC (b0333).
(2) Citrate <=> cis-Aconitate. Citrate <=> cis-Aconitate + H2O (R01325, EC 4.2.1.3). Catalysed by aconitate hydratase 2 / 2-methylisocitrate dehydratase: acnB (b0118); aconitate hydratase A / 2-methylisocitrate dehydratase: acnA (b1276).
(3) cis-Aconitate <=> Isocitrate. Isocitrate <=> cis-Aconitate + H2O (R01900, EC 4.2.1.3). Catalysed by aconitate hydratase 2 / 2-methylisocitrate dehydratase: acnB; aconitate hydratase A / 2-methylisocitrate dehydratase: acnA.
(4) Isocitrate <=> Glyoxylate. Isocitrate <=> Succinate + Glyoxylate (R00479, EC 4.1.3.1). Catalysed by isocitrate/methylisocitrate lyase: aceA (b4015).
(5) Acetyl-CoA + Glyoxylate <=> (S)-Malate. (S)-Malate + CoA <=> Acetyl-CoA + H2O + Glyoxylate (R00472, EC 2.3.3.9). Catalysed by malate synthase: glcB (b2976), aceB (b4014).
(6) (S)-Malate <=> Oxaloacetate. (S)-Malate + NAD+ <=> Oxaloacetate + NADH + H+ (R00342, EC 1.1.1.37). Catalysed by malate dehydrogenase: mdh (b3236).

Reaction sequence 13:
(1) L-Aspartate <=> 4-Phospho-L-aspartate. ATP + L-Aspartate <=> ADP + 4-Phospho-L-aspartate (R00480, EC 2.7.2.4). Catalysed by aspartate kinase: lysC (b4024); bifunctional aspartokinase / homoserine dehydrogenase 1: thrA (b0002); bifunctional aspartokinase / homoserine dehydrogenase 2: metL (b3940).
(2) 4-Phospho-L-aspartate <=> L-Aspartate 4-semialdehyde. L-Aspartate 4-semialdehyde + Orthophosphate + NADP+ <=> 4-Phospho-L-aspartate + NADPH + H+ (R02291, EC 1.2.1.11). Catalysed by aspartate-semialdehyde dehydrogenase: asd (b3433).
(3) L-Aspartate 4-semialdehyde <=> L-Homoserine. L-Homoserine + NAD+ <=> L-Aspartate 4-semialdehyde + NADH + H+ (R01773, EC 1.1.1.3). Catalysed by bifunctional aspartokinase / homoserine dehydrogenase 1: thrA; bifunctional aspartokinase / homoserine dehydrogenase 2: metL. Alternatively: L-Homoserine + NADP+ <=> L-Aspartate 4-semialdehyde + NADPH + H+ (R01775, EC 1.1.1.3). Catalysed by bifunctional aspartokinase / homoserine dehydrogenase 1: thrA; bifunctional aspartokinase / homoserine dehydrogenase 2: metL.
(4) L-Homoserine <=> O-Phospho-L-homoserine. ATP + L-Homoserine <=> ADP + O-Phospho-L-homoserine (R01771, EC 2.7.1.39). Catalysed by homoserine kinase: thrB (b0003).
(5) O-Phospho-L-homoserine <=> L-Threonine. O-Phospho-L-homoserine + H2O <=> L-Threonine + Orthophosphate (R01466, EC 4.2.3.1). Catalysed by threonine synthase: thrC (b0004).

Reaction sequence 14:
(1) L-Valine <=> 3-Methyl-2-oxobutanoic acid. Reaction R01214 (ilvE), as in step 5 of reaction sequence 2.
(2) 3-Methyl-2-oxobutanoic acid <=> 2-Dehydropantoate. 5,10-Methylenetetrahydrofolate + 3-Methyl-2-oxobutanoic acid + H2O <=> Tetrahydrofolate + 2-Dehydropantoate (R01226, EC 2.1.2.11). Catalysed by 3-methyl-2-oxobutanoate hydroxymethyltransferase: panB (b0134).

The pathway described above: Biosynthesis of secondary metabolites - Escherichia coli K-12 MG1655
KEGG pathway eco01110
Class: Pathway map
